One subsystem of Path2Models BMID000000140620, a genome-scale metabolic model of Komagataella pastoris (strain GS115 / ATCC 20864): 14 reactions and 17 genes.
The model assigns no subsystems; reactions are grouped by the KEGG pathway of their KEGG reaction, so a group may be only a fragment of its pathway. Arrows are two-way because the pipeline did not curate directions.

1. D-fructose-1,6-bisphosphate D-glyceraldehyde-3-phosphate-lyase (glycerone-phosphate-forming), EC 4.1.2.13
   D-fructofuranose 1,6-bisphosphate(4-) ⇌ D-glyceraldehyde 3-phosphate + glycerone phosphate  (intracellular)
   Genes: PAS_chr1_1_0072
   KEGG R01068, R01070

2. D-glyceraldehyde-3-phosphate aldose-ketose-isomerase, EC 5.3.1.1
   glycerone phosphate ⇌ D-glyceraldehyde 3-phosphate  (intracellular)
   Genes: PAS_chr3_0951
   KEGG R01015

3. D-Fructose 1-phosphate D-glyceraldehyde-3-phosphate-lyase, EC 4.1.2.13
   D-glyceraldehyde + glycerone phosphate ⇌ D-fructofuranose 1-phosphate(2-)  (intracellular)
   Genes: PAS_chr1_1_0072
   KEGG R02568

4. ATP:D-fructose-6-phosphate 1-phosphotransferase, EC 2.7.1.11
   H(+) + D-fructofuranose 1,6-bisphosphate(4-) + ADP ⇌ ATP + beta-D-fructofuranose 6-phosphate(2-)  (intracellular)
   Genes: PAS_chr1_4_0047 or PAS_chr2_1_0402 or PAS_chr3_0868
   KEGG R00756, R04779

5. D-Fructose-1,6-bisphosphate 1-phosphohydrolase, EC 3.1.3.11
   H2O + D-fructofuranose 1,6-bisphosphate(4-) ⇌ beta-D-fructofuranose 6-phosphate(2-) + phosphate  (intracellular)
   Genes: PAS_chr3_0868 or PAS_chr1_4_0047 or PAS_chr2_1_0402
   KEGG R00762, R04780

6. ATP:D-fructose 6-phosphotransferase, EC 2.7.1.1, 2.7.1.4
   H(+) + ADP + beta-D-fructofuranose 6-phosphate(2-) ⇌ beta-D-fructofuranose + ATP  (intracellular)
   Genes: PAS_chr1_4_0447 or PAS_chr1_4_0561 or PAS_chr3_1192 or PAS_chr4_0624
   KEGG R00760, R00867

7. beta-D-fructose-2,6-bisphosphate 2-phosphohydrolase, EC 3.1.3.25, 3.1.3.46
   H2O + beta-D-fructofuranose 2,6-bisphosphate(4-) ⇌ beta-D-fructofuranose 6-phosphate(2-) + phosphate  (intracellular)
   Genes: PAS_chr2_1_0110 or PAS_chr4_0266
   KEGG R00763, R02731

8. ATP:D-fructose-6-phosphate 2-phosphotransferase, EC 2.7.1.105, 2.7.1.11
   H(+) + beta-D-fructofuranose 2,6-bisphosphate(4-) + ADP ⇌ ATP + beta-D-fructofuranose 6-phosphate(2-)  (intracellular)
   Genes: PAS_FragB_0064 or PAS_chr2_2_0060
   KEGG R02732

9. D-mannose-6-phosphate aldose-ketose-isomerase, EC 5.3.1.8
   beta-D-fructofuranose 6-phosphate(2-) ⇌ D-mannopyranose 6-phosphate(2-)  (intracellular)
   Genes: PAS_chr3_1115
   KEGG R00772, R01819

10. ATP:D-mannose 6-phosphotransferase, EC 2.7.1.1, 2.7.1.7
   H(+) + D-mannopyranose 6-phosphate(2-) + ADP ⇌ D-mannopyranose + ATP  (intracellular)
   Genes: PAS_chr1_4_0447 or PAS_chr1_4_0561 or PAS_chr3_1192 or PAS_chr4_0624
   KEGG R01326

11. Protein-N(pai)-phosphohistidine:sugar N(pai)-phosphotransferase, EC 2.7.1.69
   2 H(+) + D-mannopyranose 6-phosphate(2-) + Protein histidine ⇌ D-mannopyranose + Protein N(pi)-phospho-L-histidine  (intracellular)
   Genes: PAS_chr1_4_0447 or PAS_chr1_4_0561 or PAS_chr3_1192 or PAS_chr4_0624
   KEGG R02630

12. D-mannose 6-phosphate 1,6-phosphomutase, EC 5.4.2.8
   alpha-D-mannose 1-phosphate(2-) ⇌ D-mannopyranose 6-phosphate(2-)  (intracellular)
   Genes: PAS_chr2_2_0053
   KEGG R01818

13. GTP:alpha-D-mannose-1-phosphate guanylyltransferase, EC 2.7.7.13
   H(+) + GTP + alpha-D-mannose 1-phosphate(2-) ⇌ diphosphate(3-) + GDP-alpha-D-mannose  (intracellular)
   Genes: PAS_chr2_1_0093 or PAS_chr3_0870
   KEGG R00885

14. GDP:D-mannose-1-phosphate guanylyltransferase, EC 2.7.7.22
   H(+) + GDP-alpha-D-mannose + phosphate ⇌ H(+) + GDP(2-) + alpha-D-mannose 1-phosphate(2-)  (intracellular)
   Genes: PAS_chr2_1_0093 or PAS_chr3_0870
   KEGG R00883

Genes: PAS_chr1_1_0072, PAS_chr3_0951, PAS_chr1_4_0047, PAS_chr2_1_0402, PAS_chr3_0868, PAS_chr1_4_0447, PAS_chr1_4_0561, PAS_chr3_1192, PAS_chr4_0624, PAS_chr2_1_0110, PAS_chr4_0266, PAS_FragB_0064, PAS_chr2_2_0060, PAS_chr3_1115, PAS_chr2_2_0053, PAS_chr2_1_0093, PAS_chr3_0870

Subsystem: Fructose and mannose metabolism